One subsystem of 173.210 (emmamglass/PATHGENN), a genome-scale metabolic model of Leptospira interrogans: 19 reactions and 33 genes.
The model file names no subsystems; reactions are grouped by the subsystem or pathway that their identifiers have in BiGG, VMH, KEGG or MetaCyc, so a group may be only a fragment of its pathway.
Identifiers like ade:Adeh_0371 are KEGG genes, often of other species, which seem to stand in for this genome's matching genes.

1. R08588, EC 1.21.-.-
   Dehypoxanthine futalosine => Cyclic de-hypoxanthine futalosine + 2 H+  (cytosol)
   Genes: ade:Adeh_0371 or lil:LA_2706

2. R05614, EC 2.1.1.64
   S-Adenosyl-L-methionine + 2-Octaprenyl-3-methyl-5-hydroxy-6-methoxy-1,4-benzoquinone <=> S-Adenosyl-homocysteine + Ubiquinone-8 + 3 H+  (cytosol)
   Genes: mkc:kam1_547 or trd:THERU_06435 or lby:Lbys_0850 or palg:HFP57_00660 or lie:LIF_A0072 or wfu:AXE80_12400 or laj:A0128_00360 or brm:Bmur_0382 or chel:AL346_11035 or lkm:EFP84_11230

3. S-Adenosyl-L-Methionine:3-(All-Trans-Octaprenyl)Benzene-1,2-Diol 2-O-Methyltransferase, EC 2.1.1.222
   2-Octaprenyl-6-hydroxyphenol + S-Adenosyl-L-methionine <=> 2-Octaprenyl-6-methoxyphenol + S-Adenosyl-homocysteine + H+  (cytosol)
   Genes: mkc:kam1_547 or trd:THERU_06435 or lby:Lbys_0850 or palg:HFP57_00660 or lie:LIF_A0072 or wfu:AXE80_12400 or laj:A0128_00360 or brm:Bmur_0382 or chel:AL346_11035 or lkm:EFP84_11230

4. S-Adenosyl-L-Methionine:3-Polyprenylcatechol 1-O-Methyltransferase;, EC 2.1.1.-, 2.1.1.222
   3-Polyprenylcatechol + S-Adenosyl-L-methionine <=> 2-Polyprenyl-6-methoxyphenol + S-Adenosyl-homocysteine + H+  (cytosol)
   Genes: mkc:kam1_547 or trd:THERU_06435 or lby:Lbys_0850 or palg:HFP57_00660 or lie:LIF_A0072 or wfu:AXE80_12400 or laj:A0128_00360 or brm:Bmur_0382 or chel:AL346_11035 or lkm:EFP84_11230

5. R08781, EC 2.1.1.114, 2.1.1.64
   2-Polyprenyl-3-methyl-5-hydroxy-6-methoxy-1,4-benzoquinone + S-Adenosyl-L-methionine <=> Q + S-Adenosyl-homocysteine  (cytosol)
   Genes: mkc:kam1_547 or trd:THERU_06435 or lby:Lbys_0850 or palg:HFP57_00660 or lie:LIF_A0072 or wfu:AXE80_12400 or laj:A0128_00360 or brm:Bmur_0382 or chel:AL346_11035 or lkm:EFP84_11230

6. R08774, EC 2.1.1.201
   2-Polyprenyl-6-methoxy-1,4-benzoquinone + S-Adenosyl-L-methionine <=> 2-Polyprenyl-3-methyl-6-methoxy-1,4-benzoquinone + S-Adenosyl-homocysteine + H+  (cytosol)
   Genes: lil:LB_215 or tnp:Tnap_0551 or npp:PP1Y_AT27497 or tsu:Tresu_1685 or lis:LIL_10662 or anm:GFC28_1688

7. S-Adenosyl-L-Methione:Demethylmenaquinone Methyltransferase, EC 2.1.1.163
   2dmmq7 + S-Adenosyl-L-methionine <=> mql7 + S-Adenosyl-homocysteine + H+  (cytosol)
   Genes: lil:LB_215 or tnp:Tnap_0551 or npp:PP1Y_AT27497 or tsu:Tresu_1685 or lis:LIL_10662 or anm:GFC28_1688

8. S-adenosyl-L-methione:demethylmenaquinol methyltransferase, EC 2.1.1.163
   Demethylmenaquinol + S-Adenosyl-L-methionine <=> Menaquinol + S-Adenosyl-homocysteine + H+  (cytosol)
   Genes: lil:LB_215 or tnp:Tnap_0551 or npp:PP1Y_AT27497 or tsu:Tresu_1685 or lis:LIL_10662 or anm:GFC28_1688

9. Nadh:Menaquinone Oxidoreductase, EC 1.6.5.2
   NADH + H+ + mql7 <=> NAD + Menaquinol  (cytosol)
   Genes: pact:CA264_10595 or dat:HRM2_16600

10. peptidyl-glutamate 4-carboxylase (menaquinone-epoxidizing), EC 4.1.1.90
   2,3-Epoxymenaquinone + Gla protein + H2O + H+ <=> Gla protein precursor + O2 + CO2 + Menaquinol  (cytosol)
   Genes: gai:IMCC3135_16340

11. Peptidyl-Glutamate 4-Carboxylase (2-Methyl-3-Phytyl-1,4-Naphthoquinone-Epoxidizing), EC 4.1.1.90
   Vitamin K1 oxide + H2O + H+ + Gla protein <=> Phytonadiol + O2 + CO2 + Gla protein precursor  (cytosol)
   Genes: gai:IMCC3135_16340

12. rxn03397_c, EC 2.1.1.201
   2-Octaprenyl-6-methoxy-1,4-benzoquinone + S-Adenosyl-L-methionine => 2-Octaprenyl-3-methyl-6-methoxy-1,4-benzoquinone + S-Adenosyl-homocysteine + H+  (cytosol)
   Genes: lil:LB_215 or tnp:Tnap_0551 or npp:PP1Y_AT27497 or tsu:Tresu_1685 or lis:LIL_10662 or anm:GFC28_1688

13. rxn04674, EC 2.1.1.163
   Demethylphylloquinone + S-Adenosyl-L-methionine => Vitamin K1 + S-Adenosyl-homocysteine + H+  (cytosol)
   Genes: lil:LB_215 or tnp:Tnap_0551 or npp:PP1Y_AT27497 or tsu:Tresu_1685 or lis:LIL_10662 or anm:GFC28_1688

14. Tyrosine Transaminase, EC 2.6.1.1, 2.6.1.5, 2.6.1.57
   L-Tyrosine + 2-Oxoglutarate <=> p-hydroxyphenylpyruvate + L-Glutamate  (cytosol)
   Genes: lis:LIL_11915 or kqi:F1D05_15540 or lis:LIL_11112 or pmut:DPM13_18890 or kst:KSMBR1_2855

15. 4-hydroxy-3-polyprenylbenzoate carboxy-lyase, EC 4.1.1.-
   2-Polyprenylphenol + CO2 <=> 4-Hydroxy-3-polyprenylbenzoate + H+  (cytosol)
   Genes: din:Selin_2041 or lil:LA_2335

16. Polyisopentenylpyrolinate:4-hydroxybenzoate nonaprenyltransferase, EC 2.5.1.-, 2.5.1.39
   Polyprenyl diphosphate + 4-Hydroxybenzoate <=> PPi + H+ + 4-Hydroxy-3-polyprenylbenzoate  (cytosol)
   Genes: rau:MC5_02555 or lic:LIC_11610

17. 5-Enolpyruvoyl-6-Hydroxy-2-Succinylcyclohex-3-Ene-1-Carboxylate Pyruvate-Lyase [(1R,6R)-6-Hydroxy-2-Succinylcyclohexa-2,4-Diene-1-Carboxylate-Forming], EC 4.2.99.20
   2-Succinyl-5-enolpyruvyl-6-hydroxy-3-cyclohexene-1-carboxylate => SHCHC + Pyruvate  (cytosol)
   Genes: meku:HUW50_02925 or bcoh:BC6307_17615

18. 4-Hydroxybenzoyl-CoA hydrolase, EC 3.1.2.23
   4-Hydroxybenzoyl-CoA + H2O => CoA + H+ + 4-Hydroxybenzoate  (cytosol)
   Genes: lil:LA_3529

19. All-Trans-Octaprenyl-Diphosphate:4-Hydroxybenzoate 3-Octaprenyltransferase, EC 2.5.1.-, 2.5.1.39
   Farnesylfarnesylgeraniol + 4-Hydroxybenzoate => 3-Octaprenyl-4-hydroxybenzoate + PPi + H+  (cytosol)
   Genes: rau:MC5_02555 or lic:LIC_11610

Genes: ade:Adeh_0371, lil:LA_2706, mkc:kam1_547, trd:THERU_06435, lby:Lbys_0850, palg:HFP57_00660, lie:LIF_A0072, wfu:AXE80_12400, laj:A0128_00360, brm:Bmur_0382, chel:AL346_11035, lkm:EFP84_11230, lil:LB_215, tnp:Tnap_0551, npp:PP1Y_AT27497, tsu:Tresu_1685, lis:LIL_10662, anm:GFC28_1688, lis:LIL_11915, kqi:F1D05_15540, lis:LIL_11112, pmut:DPM13_18890, kst:KSMBR1_2855, din:Selin_2041, lil:LA_2335, pact:CA264_10595, dat:HRM2_16600, rau:MC5_02555, lic:LIC_11610, meku:HUW50_02925, bcoh:BC6307_17615, gai:IMCC3135_16340, lil:LA_3529

Subsystem: Ubiquinone and other terpenoid-quinone biosynthesis